A KEGG organism pathway
Organism: Rhinopithecus roxellana (golden snub-nosed monkey) (Eukaryotes > Animals > Mammals > Primates) (part 1 of 2)
Projected from a reference pathway through KEGG orthologs, so not all of it need apply to this organism.

Reaction sequence 1
1) beta-D-Glucose 6-phosphate <=> D-Glucono-1,5-lactone 6-phosphate. beta-D-Glucose 6-phosphate + NADP+ <=> D-Glucono-1,5-lactone 6-phosphate + NADPH + H+ (R02736, EC 1.1.1.363, 1.1.1.49). Catalysed by glucose-6-phosphate 1-dehydrogenase: G6PD (104667047). Alternatively: beta-D-Glucose 6-phosphate + NAD+ <=> D-Glucono-1,5-lactone 6-phosphate + NADH + H+ (R10907, EC 1.1.1.363). Catalysed by glucose-6-phosphate 1-dehydrogenase: G6PD.
2) D-Glucono-1,5-lactone 6-phosphate <=> 6-Phospho-D-gluconate. D-Glucono-1,5-lactone 6-phosphate + H2O <=> 6-Phospho-D-gluconate (R02035, EC 3.1.1.31). Catalysed by 6-phosphogluconolactonase: PGLS (104660967).
3) 6-Phospho-D-gluconate <=> D-Ribulose 5-phosphate. 6-Phospho-D-gluconate + NADP+ <=> D-Ribulose 5-phosphate + CO2 + NADPH + H+ (R01528, EC 1.1.1.44). Catalysed by 6-phosphogluconate dehydrogenase: PGD (104663043). Alternatively: 6-Phospho-D-gluconate + NAD+ <=> D-Ribulose 5-phosphate + CO2 + NADH + H+ (R10221, EC 1.1.1.343). Catalysed by 6-phosphogluconate dehydrogenase: PGD.
4) D-Ribulose 5-phosphate <=> D-Xylulose 5-phosphate (R01529, EC 5.1.3.1). Catalysed by ribulose-phosphate 3-epimerase: RPE (104655501).
5) From the product of step 3: D-Ribulose 5-phosphate <=> D-Ribose 5-phosphate. D-Ribose 5-phosphate <=> D-Ribulose 5-phosphate (R01056, EC 5.3.1.6). Catalysed by ribose 5-phosphate isomerase A: 104669317, RPIA (104674184).
6) D-Ribose 5-phosphate + D-Xylulose 5-phosphate <=> Sedoheptulose 7-phosphate + D-Glyceraldehyde 3-phosphate. Sedoheptulose 7-phosphate + D-Glyceraldehyde 3-phosphate <=> D-Ribose 5-phosphate + D-Xylulose 5-phosphate (R01641, EC 2.2.1.1). Catalysed by transketolase: TKTL1 (104670345), TKTL2 (104672202), TKT (104672392).
7) Sedoheptulose 7-phosphate + D-Glyceraldehyde 3-phosphate <=> D-Erythrose 4-phosphate + D-Fructose 6-phosphate (R08575, EC 2.2.1.2). Catalysed by transaldolase: TALDO1 (104682447).
8) D-Erythrose 4-phosphate + D-Xylulose 5-phosphate <=> D-Fructose 6-phosphate + D-Glyceraldehyde 3-phosphate. D-Fructose 6-phosphate + D-Glyceraldehyde 3-phosphate <=> D-Erythrose 4-phosphate + D-Xylulose 5-phosphate (R01067, EC 2.2.1.1). Catalysed by transketolase: TKTL1, TKTL2, TKT.
9) D-Fructose 6-phosphate <=> alpha-D-Glucose 6-phosphate. alpha-D-Glucose 6-phosphate <=> D-Fructose 6-phosphate (R13199, EC 5.3.1.9). Catalysed by glucose-6-phosphate isomerase: GPI (104659559), 104682438.
10) alpha-D-Glucose 6-phosphate <=> beta-D-Glucose 6-phosphate (R02739, EC 5.3.1.9). Catalysed by glucose-6-phosphate isomerase: GPI, 104682438.

Reaction sequence 2 (genes listed for only part of it)
1) CO2 + D-Ribulose 1,5-bisphosphate <=> 3-Phospho-D-glycerate. Reaction R00024. No gene is listed for this step.
2) 3-Phospho-D-glycerate <=> 3-Phospho-D-glyceroyl phosphate. ATP + 3-Phospho-D-glycerate <=> ADP + 3-Phospho-D-glyceroyl phosphate (R01512, EC 2.7.2.3). Catalysed by phosphoglycerate kinase: 104654124, 104658555, PGK2 (104671490), PGK1 (104682774).
3) 3-Phospho-D-glyceroyl phosphate <=> D-Glyceraldehyde 3-phosphate. D-Glyceraldehyde 3-phosphate + Orthophosphate + NAD+ <=> 3-Phospho-D-glyceroyl phosphate + NADH + H+ (R01061, EC 1.2.1.12). Catalysed by glyceraldehyde 3-phosphate dehydrogenase (phosphorylating): 104656959, 104660591, 104673551, GAPDH (104680115), 115892904, 115899909.
4) D-Glyceraldehyde 3-phosphate <=> Glycerone phosphate (R01015, EC 5.3.1.1). Catalysed by triosephosphate isomerase (TIM): 104669857, TPI1 (104680091).
5) D-Glyceraldehyde 3-phosphate + Glycerone phosphate <=> D-Fructose 1,6-bisphosphate. D-Fructose 1,6-bisphosphate <=> Glycerone phosphate + D-Glyceraldehyde 3-phosphate (R01068, EC 4.1.2.13). Catalysed by fructose-bisphosphate aldolase, class I: 104654332, ALDOC (104669376), ALDOB (104670801), ALDOA (104681220).
6) D-Fructose 1,6-bisphosphate <=> D-Fructose 6-phosphate. D-Fructose 1,6-bisphosphate + H2O <=> D-Fructose 6-phosphate + Orthophosphate (R00762, EC 3.1.3.11). Catalysed by fructose-1,6-bisphosphatase I: FBP2 (104669112), FBP1 (104669113).
7) D-Fructose 6-phosphate + D-Glyceraldehyde 3-phosphate <=> D-Erythrose 4-phosphate + D-Xylulose 5-phosphate. Reaction R01067 (TKTL1, TKTL2, TKT), as in step 8 of reaction sequence 1.
8) D-Erythrose 4-phosphate + Glycerone phosphate <=> Sedoheptulose 1,7-bisphosphate. Sedoheptulose 1,7-bisphosphate <=> Glycerone phosphate + D-Erythrose 4-phosphate (R01829, EC 4.1.2.13). Catalysed by fructose-bisphosphate aldolase, class I: 104654332, ALDOC, ALDOB, ALDOA.
9) From the product of step 7: D-Erythrose 4-phosphate + D-Fructose 6-phosphate <=> Sedoheptulose 7-phosphate + D-Glyceraldehyde 3-phosphate. Reaction R08575 (TALDO1), as in step 7 of reaction sequence 1.
10) From the product of step 8: Sedoheptulose 1,7-bisphosphate <=> Sedoheptulose 7-phosphate. Reaction R01845. No gene is listed for this step.
11) Sedoheptulose 7-phosphate + D-Glyceraldehyde 3-phosphate <=> D-Ribose 5-phosphate + D-Xylulose 5-phosphate. Reaction R01641 (TKTL1, TKTL2, TKT), as in step 6 of reaction sequence 1.
12) D-Ribose 5-phosphate <=> D-Ribulose 5-phosphate. Reaction R01056 (104669317, RPIA), as in step 5 of reaction sequence 1.
13) From the product of step 11: D-Xylulose 5-phosphate <=> D-Ribulose 5-phosphate. Reaction R01529 (RPE), as in step 4 of reaction sequence 1.
14) D-Ribulose 5-phosphate <=> D-Ribulose 1,5-bisphosphate. Reaction R01523. No gene is listed for this step.

Further reactions
  Acetyl-CoA <=> Malonyl-CoA. ATP + Acetyl-CoA + HCO3- <=> ADP + Orthophosphate + Malonyl-CoA (R00742, EC 6.4.1.2). Catalysed by acetyl-CoA carboxylase / biotin carboxylase 2: ACACB (104660172); acetyl-CoA carboxylase / biotin carboxylase 1: ACACA (104672993).
  3-Hydroxypropionyl-CoA <=> Propenoyl-CoA. 3-Hydroxypropionyl-CoA <=> Propenoyl-CoA + H2O (R03045, EC 4.2.1.17). Catalysed by enoyl-CoA hydratase: ECHS1 (104677652); enoyl-CoA hydratase / 3-hydroxyacyl-CoA dehydrogenase / 3,2-trans-enoyl-CoA isomerase: EHHADH (104672740); enoyl-CoA hydratase / long-chain 3-hydroxyacyl-CoA dehydrogenase: HADHA (104677892).
  Propanoyl-CoA <=> (S)-Methylmalonyl-CoA. ATP + Propanoyl-CoA + HCO3- <=> ADP + Orthophosphate + (S)-Methylmalonyl-CoA (R01859, EC 6.4.1.3). Catalysed by propionyl-CoA carboxylase alpha subunit: PCCA (104666437); propionyl-CoA carboxylase beta subunit: PCCB (104663562).
  (S)-Methylmalonyl-CoA <=> (R)-Methylmalonyl-CoA. (R)-Methylmalonyl-CoA <=> (S)-Methylmalonyl-CoA (R02765, EC 5.1.99.1). Catalysed by methylmalonyl-CoA/ethylmalonyl-CoA epimerase: MCEE (104661338).
  (R)-Methylmalonyl-CoA <=> Succinyl-CoA (R00833, EC 5.4.99.2). Catalysed by methylmalonyl-CoA mutase: MMUT (104671498).
  Succinate <=> Fumarate. Quinone + Succinate <=> Hydroquinone + Fumarate (R02164, EC 1.3.5.1). Catalysed by succinate dehydrogenase (ubiquinone) flavoprotein subunit: 104662045, SDHA (104668708); succinate dehydrogenase (ubiquinone) iron-sulfur subunit: SDHB (104669912); succinate dehydrogenase (ubiquinone) cytochrome b560 subunit: 104663917, SDHC (104665348), 104669001, 104675621; succinate dehydrogenase (ubiquinone) membrane anchor subunit: SDHD (104677354).
  Fumarate <=> (S)-Malate. (S)-Malate <=> Fumarate + H2O (R01082, EC 4.2.1.2). Catalysed by fumarate hydratase, class II: 104656242, FH (104679203).
  Crotonoyl-CoA <=> (S)-3-Hydroxybutanoyl-CoA. (S)-3-Hydroxybutanoyl-CoA <=> Crotonoyl-CoA + H2O (R03026, EC 4.2.1.17). Catalysed by enoyl-CoA hydratase: ECHS1; enoyl-CoA hydratase / 3-hydroxyacyl-CoA dehydrogenase / 3,2-trans-enoyl-CoA isomerase: EHHADH; enoyl-CoA hydratase / long-chain 3-hydroxyacyl-CoA dehydrogenase: HADHA.
  (S)-3-Hydroxybutanoyl-CoA <=> Acetoacetyl-CoA. (S)-3-Hydroxybutanoyl-CoA + NAD+ <=> Acetoacetyl-CoA + NADH + H+ (R01975, EC 1.1.1.35). Catalysed by 3-hydroxyacyl-CoA dehydrogenase: HADH (104670046); enoyl-CoA hydratase / 3-hydroxyacyl-CoA dehydrogenase / 3,2-trans-enoyl-CoA isomerase: EHHADH.
  Acetoacetyl-CoA <=> Acetyl-CoA. 2 Acetyl-CoA <=> CoA + Acetoacetyl-CoA (R00238, EC 2.3.1.9). Catalysed by acetyl-CoA C-acetyltransferase: ACAT1 (104660484), ACAT2 (104666422).
  Pyruvate <=> Oxaloacetate. ATP + Pyruvate + HCO3- <=> ADP + Orthophosphate + Oxaloacetate (R00344, EC 6.4.1.1). Catalysed by pyruvate carboxylase: PC (104664756).
  Oxaloacetate <=> (S)-Malate. (S)-Malate + NAD+ <=> Oxaloacetate + NADH + H+ (R00342, EC 1.1.1.37). Catalysed by malate dehydrogenase: MDH1 (104669214); malate dehydrogenase: 104663627, MDH2 (104681214).
  2-Oxoglutarate <=> Isocitrate. Isocitrate + NADP+ <=> 2-Oxoglutarate + CO2 + NADPH + H+ (R00267, EC 1.1.1.42). Catalysed by isocitrate dehydrogenase: IDH1 (104672972), IDH2 (104674338).
  Isocitrate <=> cis-Aconitate. Isocitrate <=> cis-Aconitate + H2O (R01900, EC 4.2.1.3). Catalysed by aconitate hydratase: ACO1 (104655061), ACO2 (104672226).
  cis-Aconitate <=> Citrate. Citrate <=> cis-Aconitate + H2O (R01325, EC 4.2.1.3). Catalysed by aconitate hydratase: ACO1, ACO2.
  Citrate <=> Acetyl-CoA. ATP + Citrate + CoA <=> ADP + Orthophosphate + Acetyl-CoA + Oxaloacetate (R00352, EC 2.3.3.8). Catalysed by ATP citrate (pro-S)-lyase: ACLY (104680455), 115894939, 115894954.
  (2S)-Ethylmalonyl-CoA <=> (2R)-Ethylmalonyl-CoA (R09979, EC 5.1.99.1). Catalysed by methylmalonyl-CoA/ethylmalonyl-CoA epimerase: MCEE.
  Oxaloacetate + Acetyl-CoA <=> Citrate. Citrate + CoA <=> Acetyl-CoA + H2O + Oxaloacetate (R00351, EC 2.3.3.1). Catalysed by citrate synthase: CS (104673680).
  Isocitrate <=> Oxalosuccinate. Isocitrate + NADP+ <=> Oxalosuccinate + NADPH + H+ (R01899, EC 1.1.1.42). Catalysed by isocitrate dehydrogenase: IDH1, IDH2.
  Oxalosuccinate <=> 2-Oxoglutarate. Oxalosuccinate <=> 2-Oxoglutarate + CO2 (R00268, EC 1.1.1.42). Catalysed by isocitrate dehydrogenase: IDH1, IDH2.
  2-Oxoglutarate <=> L-Glutamate. L-Glutamate + NADP+ + H2O <=> 2-Oxoglutarate + Ammonia + NADPH + H+ (R00248, EC 1.4.1.3). Catalysed by glutamate dehydrogenase (NAD(P)+): GLUD1 (104670774), 104676750, 115900426.
  Glutaryl-CoA <=> Crotonoyl-CoA. Glutaryl-CoA + Electron-transferring flavoprotein <=> Crotonoyl-CoA + Reduced electron-transferring flavoprotein + CO2 (R02488, EC 1.3.8.6). Catalysed by glutaryl-CoA dehydrogenase: GCDH (104661082).
  L-2-Aminoadipate <=> 2-Oxoadipate. L-2-Aminoadipate + 2-Oxoglutarate <=> 2-Oxoadipate + L-Glutamate (R01939, EC 2.6.1.39). Catalysed by kynurenine/2-aminoadipate aminotransferase: AADAT (104662870).
  Glycine <=> L-Serine. 5,10-Methylenetetrahydrofolate + Glycine + H2O <=> Tetrahydrofolate + L-Serine (R00945, EC 2.1.2.1). Catalysed by glycine hydroxymethyltransferase: SHMT1 (104665842), SHMT2 (104682370).
  L-Serine <=> Hydroxypyruvate. L-Serine + Glyoxylate <=> Hydroxypyruvate + Glycine (R00588, EC 2.6.1.45). Catalysed by alanine-glyoxylate transaminase / serine-glyoxylate transaminase / serine-pyruvate transaminase: AGXT (104673090).
  Hydroxypyruvate <=> D-Glycerate. D-Glycerate + NAD+ <=> Hydroxypyruvate + NADH + H+ (R01388, EC 1.1.1.81). Catalysed by glyoxylate/hydroxypyruvate reductase: GRHPR (104667514).
  D-Glycerate <=> 2-Phospho-D-glycerate. D-Glycerate + ATP <=> 2-Phospho-D-glycerate + ADP (R08572, EC 2.7.1.165). Catalysed by glycerate 2-kinase: GLYCTK (104663709).
  2-Phospho-D-glycerate <=> Phosphoenolpyruvate. 2-Phospho-D-glycerate <=> Phosphoenolpyruvate + H2O (R00658, EC 4.2.1.11). Catalysed by enolase 1/2/3: ENO1 (104663061), ENO3 (104666050), ENO2 (104680088).
  5-Carboxy-2-pentenoyl-CoA <=> (3S)-3-Hydroxyadipyl-CoA. 5-Carboxy-2-pentenoyl-CoA + H2O <=> (3S)-3-Hydroxyadipyl-CoA (R06942, EC 4.2.1.17). Catalysed by enoyl-CoA hydratase: ECHS1; enoyl-CoA hydratase / 3-hydroxyacyl-CoA dehydrogenase / 3,2-trans-enoyl-CoA isomerase: EHHADH; enoyl-CoA hydratase / long-chain 3-hydroxyacyl-CoA dehydrogenase: HADHA.
  (3S)-3-Hydroxyadipyl-CoA <=> 3-Oxoadipyl-CoA. (3S)-3-Hydroxyadipyl-CoA + NAD+ <=> 3-Oxoadipyl-CoA + NADH + H+ (R06941, EC 1.1.1.35). Catalysed by 3-hydroxyacyl-CoA dehydrogenase: HADH; enoyl-CoA hydratase / 3-hydroxyacyl-CoA dehydrogenase / 3,2-trans-enoyl-CoA isomerase: EHHADH.
  Oxaloacetate <=> L-Aspartate. L-Aspartate + 2-Oxoglutarate <=> Oxaloacetate + L-Glutamate (R00355, EC 2.6.1.1). Catalysed by aspartate aminotransferase, cytoplasmic: GOT1 (104656457), 104679652, GOT1L1 (115899716); aspartate aminotransferase, mitochondrial: GOT2 (104673993).
  Pyruvate <=> L-Alanine. L-Alanine + 2-Oxoglutarate <=> Pyruvate + L-Glutamate (R00258, EC 2.6.1.2). Catalysed by alanine transaminase: GPT2 (104655432), GPT (104671661).
  Acetate <=> Acetyl-CoA. ATP + Acetate + CoA <=> AMP + Diphosphate + Acetyl-CoA (R00235, EC 6.2.1.1). Catalysed by acetyl-CoA synthetase: ACSS1 (104661086), ACSS2 (104680516).
  Formate + Tetrahydrofolate <=> 10-Formyltetrahydrofolate. Tetrahydrofolate + Formate + ATP <=> ADP + Orthophosphate + 10-Formyltetrahydrofolate (R00943, EC 6.3.4.3). Catalysed by methylenetetrahydrofolate dehydrogenase (NADP+) / methenyltetrahydrofolate cyclohydrolase / formyltetrahydrofolate synthetase: MTHFD1 (104678419).
  10-Formyltetrahydrofolate <=> 5,10-Methenyltetrahydrofolate. 5,10-Methenyltetrahydrofolate + H2O <=> 10-Formyltetrahydrofolate + H+ (R01655, EC 3.5.4.9). Catalysed by methylenetetrahydrofolate dehydrogenase (NADP+) / methenyltetrahydrofolate cyclohydrolase / formyltetrahydrofolate synthetase: MTHFD1.
  5,10-Methenyltetrahydrofolate <=> 5,10-Methylenetetrahydrofolate. 5,10-Methylenetetrahydrofolate + NADP+ <=> 5,10-Methenyltetrahydrofolate + NADPH (R01220, EC 1.5.1.5). Catalysed by methylenetetrahydrofolate dehydrogenase (NADP+) / methenyltetrahydrofolate cyclohydrolase / formyltetrahydrofolate synthetase: MTHFD1.
  (2R)-3-Sulfolactate <=> 3-Sulfopyruvate. (2R)-3-Sulfolactate + NAD+ <=> 3-Sulfopyruvate + NADH + H+ (R07136, EC 1.1.1.37). Catalysed by malate dehydrogenase: MDH1; malate dehydrogenase: 104663627, MDH2.
  3-Oxopropanoate <=> Acetyl-CoA. 3-Oxopropanoate + CoA + NAD+ <=> Acetyl-CoA + CO2 + NADH + H+ (R00705, EC 1.2.1.18, 1.2.1.27). Catalysed by malonate-semialdehyde dehydrogenase (acetylating) / methylmalonate-semialdehyde dehydrogenase: ALDH6A1 (104677631).
  3-Oxopropanoate <=> Acetyl-CoA. 3-Oxopropanoate + CoA + NADP+ <=> Acetyl-CoA + CO2 + NADPH + H+ (R00706, EC 1.2.1.18). Catalysed by malonate-semialdehyde dehydrogenase (acetylating) / methylmalonate-semialdehyde dehydrogenase: ALDH6A1.
  Glycerone <=> Glycerone phosphate. ATP + Glycerone <=> ADP + Glycerone phosphate (R01011, EC 2.7.1.29). Catalysed by triose/dihydroxyacetone kinase / FAD-AMP lyase (cyclizing): TKFC (104679394).
  D-Fructose 6-phosphate <=> D-Fructose 1,6-bisphosphate. ATP + D-Fructose 6-phosphate <=> ADP + D-Fructose 1,6-bisphosphate (R00756, EC 2.7.1.11). Catalysed by 6-phosphofructokinase 1: PFKM (104654845), PFKL (104659937), PFKP (104678915).
  (S)-Malate <=> Pyruvate + CO2. (S)-Malate + NADP+ <=> Pyruvate + CO2 + NADPH + H+ (R00216, EC 1.1.1.40). Catalysed by malate dehydrogenase (oxaloacetate-decarboxylating)(NADP+): ME3 (104656418), ME1 (104658297).
  Sulfate <=> Adenylyl sulfate. ATP + Sulfate <=> Diphosphate + Adenylyl sulfate (R00529, EC 2.7.7.4). Catalysed by 3'-phosphoadenosine 5'-phosphosulfate synthase: PAPSS1 (104670049), PAPSS2 (104675162).
  Adenylyl sulfate <=> 3'-Phosphoadenylyl sulfate. ATP + Adenylyl sulfate <=> ADP + 3'-Phosphoadenylyl sulfate (R00509, EC 2.7.1.25). Catalysed by 3'-phosphoadenosine 5'-phosphosulfate synthase: PAPSS1, PAPSS2.
  Acetaldehyde <=> Acetate. Acetaldehyde + NAD+ + H2O <=> Acetate + NADH + H+ (R00710, EC 1.2.1.3). Catalysed by aldehyde dehydrogenase (NAD+): ALDH3A2 (104663275), ALDH1B1 (104667527), ALDH2 (104674556); aldehyde dehydrogenase family 9 member A1: ALDH9A1 (104670179); aldehyde dehydrogenase family 7 member A1: ALDH7A1 (104677423).
  Acetaldehyde <=> Acetate. Acetaldehyde + NADP+ + H2O <=> Acetate + NADPH + H+ (R00711, EC 1.2.1.5). Catalysed by aldehyde dehydrogenase (NAD(P)+): ALDH3A1 (104663273), ALDH3B1 (104664720), ALDH3B2 (104664722).
  Ethylene oxide <=> Ethylene glycol. Ethylene oxide + H2O <=> Ethylene glycol (R05842, EC 3.3.2.10). Catalysed by soluble epoxide hydrolase / lipid-phosphate phosphatase: EPHX2 (104673945).
  Glycolate <=> Glyoxylate. Glycolate + NADP+ <=> Glyoxylate + NADPH + H+ (R00465, EC 1.1.1.79). Catalysed by glyoxylate/hydroxypyruvate reductase: GRHPR.
  Glycolate <=> Glyoxylate. Glycolate + Oxygen <=> Glyoxylate + Hydrogen peroxide (R00475, EC 1.1.3.15). Catalysed by (S)-2-hydroxy-acid oxidase: HAO2 (104654598), HAO1 (104681479).
  Succinate <=> Succinyl-CoA. ITP + Succinate + CoA <=> IDP + Orthophosphate + Succinyl-CoA (R00727, EC 6.2.1.4). Catalysed by succinyl-CoA synthetase alpha subunit: SUCLG1 (104665951); succinyl-CoA synthetase beta subunit: 104660507, 104661533, SUCLA2 (104662766), 104678622.
  Fumarate + Acetoacetate <=> 4-Fumarylacetoacetate. Acetoacetate + Fumarate <=> 4-Fumarylacetoacetate + H2O (R01364, EC 3.7.1.2). Catalysed by fumarylacetoacetase: FAH (104678098).
  Pyruvate <=> Phosphoenolpyruvate. ATP + Pyruvate <=> ADP + Phosphoenolpyruvate (R00200, EC 2.7.1.40). Catalysed by pyruvate kinase: PKM (104663550).
  Pyruvate <=> Acetyl-CoA. Pyruvate + CoA + NAD+ <=> Acetyl-CoA + CO2 + NADH + H+ (R00209, EC 1.2.1.104). Catalysed by pyruvate dehydrogenase E1 component subunit alpha: PDHA2 (104679850), PDHA1 (104682411); pyruvate dehydrogenase E1 component subunit beta: PDHB (104660196); dihydrolipoyl dehydrogenase: DLD (104677414); pyruvate dehydrogenase E2 component (dihydrolipoyllysine-residue acetyltransferase): DLAT (104677350).
  Succinate semialdehyde <=> Succinate. Succinate semialdehyde + NAD+ + H2O <=> Succinate + NADH + H+ (R00713, EC 1.2.1.24). Catalysed by succinate-semialdehyde dehydrogenase: ALDH5A1 (104663880).
  Oxaloacetate <=> Phosphoenolpyruvate. GTP + Oxaloacetate <=> GDP + Phosphoenolpyruvate + CO2 (R00431, EC 4.1.1.32). Catalysed by phosphoenolpyruvate carboxykinase (GTP): PCK2 (104662705), PCK1 (104663782).
  Oxaloacetate <=> Phosphoenolpyruvate. ITP + Oxaloacetate <=> IDP + Phosphoenolpyruvate + CO2 (R00726, EC 4.1.1.32). Catalysed by phosphoenolpyruvate carboxykinase (GTP): PCK2, PCK1.
  L-Glutamate <=> 2-Oxoglutarate. L-Glutamate + NAD+ + H2O <=> 2-Oxoglutarate + Ammonia + NADH + H+ (R00243, EC 1.4.1.3). Catalysed by glutamate dehydrogenase (NAD(P)+): GLUD1, 104676750, 115900426.

This pathway is Microbial metabolism in diverse environments - Rhinopithecus roxellana (golden snub-nosed monkey).
KEGG pathway rro01120
Class: Pathway map
